Valine, leucine and isoleucine degradation - Buchnera aphidicola TLW03 (Acyrthosiphon pisum)
KEGG pathway bup00280
Organism: Buchnera aphidicola TLW03 (Acyrthosiphon pisum) (Prokaryotes > Bacteria > Enterobacteria > Buchnera)
The steps and any description are KEGG's general ones. This genome's genes are matched to them by orthology.
Class: Metabolism > Amino acid metabolism

Reactions:
Enzyme N6-(dihydrolipoyl)lysine => Enzyme N6-(lipoyl)lysine. Enzyme N6-(dihydrolipoyl)lysine + NAD+ <=> Enzyme N6-(lipoyl)lysine + NADH + H+ (R07618, EC 1.8.1.4). Catalysed by dihydrolipoyl dehydrogenase: CWQ_01110.
